filtered-Reactions.tbl (DriesClose/Validation-PaRMMoSaHN): nucleoside and nucleotide degradation (archaea)
Organism: an organism or community that the file does not name
13 reactions and 2 genes.

1. Adenosine:phosphate alpha-D-ribosyltransferase, EC 2.4.2.1
   Phosphate + Adenosine <=> Adenine + Ribose 1-phosphate  (cytosol)
   Genes: EABAIN_05330
   KEGG R01561; MetaNetX MNXR103343

2. Deoxyadenosine:orthophosphate ribosyltransferase, EC 2.4.2.1
   Phosphate + Deoxyadenosine <=> Adenine + deoxyribose-1-phosphate  (cytosol)
   Genes: EABAIN_05330
   KEGG R02557; MetaNetX MNXR103344

3. Deoxyguanosine:orthophosphate ribosyltransferase, EC 2.4.2.2, 2.4.2.4
   Phosphate + Deoxyguanosine <=> Guanine + deoxyribose-1-phosphate  (cytosol)
   Genes: EABAIN_05330 or EABAIN_07435
   KEGG R01969; MetaNetX MNXR103346

4. guanosine:phosphate alpha-D-ribosyltransferase, EC 2.4.2.1
   Phosphate + Guanosine <=> Ribose 1-phosphate + Guanine  (cytosol)
   Genes: EABAIN_05330
   KEGG R02147; MetaNetX MNXR103345

5. inosine:phosphate alpha-D-ribosyltransferase, EC 2.4.2.1
   Phosphate + Inosine <=> Ribose 1-phosphate + HYXN  (cytosol)
   Genes: EABAIN_05330
   KEGG R01863; MetaNetX MNXR103347

6. Deoxyinosine:orthophosphate ribosyltransferase, EC 2.4.2.2, 2.4.2.4
   Phosphate + Deoxyinosine <=> HYXN + deoxyribose-1-phosphate  (cytosol)
   Genes: EABAIN_05330 or EABAIN_07435
   KEGG R02748; MetaNetX MNXR103348

7. deoxyuridine:orthophosphate 2-deoxy-D-ribosyltransferase, EC 2.4.2.2, 2.4.2.4
   Phosphate + Deoxyuridine <=> Uracil + deoxyribose-1-phosphate  (cytosol)
   Genes: EABAIN_05330 or EABAIN_07435
   KEGG R02484; MetaNetX MNXR97818

8. Uridine:phosphate alpha-D-ribosyltransferase, EC 2.4.2.2, 2.4.2.3
   Phosphate + Uridine <=> Uracil + Ribose 1-phosphate  (cytosol)
   Genes: EABAIN_07435
   KEGG R01876; MetaNetX MNXR103377

9. purine-nucleoside:phosphate ribosyltransferase, EC 2.4.2.1
   Phosphate + Nebularine <=> Ribose 1-phosphate + Purine  (cytosol)
   Genes: EABAIN_05330
   KEGG R08368; MetaNetX MNXR103350

10. 5-fluorouridine:phosphate alpha-D-ribosyltransferase, EC 2.4.2.2, 2.4.2.3
   Ribose 1-phosphate + 5-FU <=> Phosphate + 5-Fluorouridine  (cytosol)
   Genes: EABAIN_07435
   KEGG R08229; MetaNetX MNXR111790

11. N-Ribosylnicotinamide:orthophosphate ribosyltransferase, EC 2.4.2.1
   Phosphate + N-Ribosylnicotinamide => H+ + Ribose 1-phosphate + Nicotinamide  (cytosol)
   Genes: EABAIN_05330
   KEGG R02294; MetaNetX MNXR103048

12. Nicotinate D-ribonucleoside:orthophosphate ribosyltransferase, EC 2.4.2.1
   Phosphate + Nicotinate D-ribonucleoside => H+ + Ribose 1-phosphate + Niacin  (cytosol)
   Genes: EABAIN_05330
   KEGG R02295; MetaNetX MNXR102011

13. Xanthosine:orthophosphate ribosyltransferase, EC 2.4.2.1
   Phosphate + Xanthosine => Ribose 1-phosphate + XAN  (cytosol)
   Genes: EABAIN_05330
   KEGG R02297; MetaNetX MNXR103349

Genes: EABAIN_05330, EABAIN_07435